One subsystem of 163 (emmaatlls/git_repository_emma), a genome-scale metabolic model of an organism or community that the file does not name: 7 reactions and 9 genes.
The model file names no subsystems; reactions are grouped by the subsystem or pathway that their identifiers have in BiGG, VMH, KEGG or MetaCyc, so a group may be only a fragment of its pathway.

- 4-Hydroxyphenylacetate + H+ + Nicotinamide adenine dinucleotide - reduced + O2 -> 3-4-Dihydroxyphenylacetate + H2O + Nicotinamide adenine dinucleotide in the cytosol. 4 hydroxyphenylacetate 3 monooxygenase nadh (EC 1.14.14.9), encoded by PLDIME_04426 or PLDIME_05636.
- 3-4-Dihydroxyphenylacetate + O2 -> 2-Hydroxy-5-carboxymethylmuconate-Semialdehyde + H+ in the cytosol. 3 4 dihydroxyphenylacetate 2 3 dioxygenase (EC 1.13.11.15), encoded by PLDIME_05184.
- 2-Hydroxy-5-carboxymethylmuconate-Semialdehyde + H2O + Nicotinamide adenine dinucleotide -> 5-Carboxymethyl-2-hydroxymuconate + 2 H+ + Nicotinamide adenine dinucleotide - reduced in the cytosol. 4 carboxy 2 hydroxymuconate 6 semialdehyde dehydrogenase (EC 1.1.1.312, 1.2.1.60), encoded by PLDIME_05185.
- 5-Carboxymethyl-2-hydroxymuconate -> 5-Carboxy-2-oxohept-3-enedioate in the cytosol. 5 carboxymethyl 2 hydroxymuconate delta isomerase (EC 5.3.3.10), encoded by PLDIME_00708 or PLDIME_05183.
- 5-Carboxy-2-oxohept-3-enedioate + H+ -> 2-Hydroxyhepta-2-4-dienedioate + CO2 in the cytosol. 5 carboxy 2 oxohept 3 enedioate decarboxylation, encoded by PLDIME_05187.
- 2-Hydroxyhepta-2-4-dienedioate + H2O -> 4-Hydroxy-2-ketopimelate in the cytosol. 2hh24dd hydratase, encoded by PLDIME_05181.
- 4-Hydroxy-2-ketopimelate -> Pyruvate + Succinic semialdehyde in the cytosol. 4h2kpi Lyase (EC 4.1.2.52), encoded by PLDIME_05180.

Subsystem: 4 hydroxyphenylacetate catabolism